Reactions with no subsystem in an organism or community that the file does not name
Subsystem of EcuniculiEC3 (maureencarey/paradigm), a genome-scale metabolic model of an organism or community that the file does not name. It holds 74 reactions and 23 genes.

1. Glutaredoxin reductase, EC 1.8.4.2
   Glutaredoxin (oxidized) + 2 Reduced glutathione -> Glutaredoxin (reduced) + Oxidized glutathione  (cytosol)
   Genes: AEWR_051390-t26_1-p1

2. Cardiolipin Synthase (Saureus)
   0.04 Phosphatidylglycerol (Saureus) -> 0.02 Cardiolipin (Saureus) + Glycerol  (cytosol)
   Genes: AEWR_111170-t26_1-p1

3. Murein L,D-endopeptidase (murein5px3p) (periplasm)
   H2O + Two disacharide linked murein units, pentapeptide corsslinked tripeptide (A2pm->A2pm) (middle of chain) -> Two linked disacharide pentapeptide and tripeptide murein units (uncrosslinked, middle of chain)  (extracellular space)
   Genes: AEWR_060680-t26_1-p1

4. Inorganic diphosphatase
   H2O + Diphosphate -> 2 Phosphate  (cytosol)
   Genes: AEWR_100240-t26_1-p1

5. Inorganic pyrophosphatase
   H2O + Diphosphate -> 2 Phosphate  (cytosol)
   Genes: AEWR_100240-t26_1-p1

6. Alcohol dehydrogenase (ethanol, NADP), chloroplast
   Acetaldehyde + H+ + NADPH -> Ethanol + NADP+  (cytosol)
   Genes: AEWR_010810-t26_1-p1

7. Fructose-bisphosphate aldolase
   Beta-D-Fructose 1,6-bisphosphate -> Dihydroxyacetone phosphate + Glyceraldehyde 3-phosphate  (cytosol)
   Genes: AEWR_010060-t26_1-p1

8. Sedoheptulose 1,7-bisphosphate D-glyceraldehyde-3-phosphate-lyase
   Dihydroxyacetone phosphate + D-Erythrose 4-phosphate -> Sedoheptulose 1,7-bisphosphate  (cytosol)
   Genes: AEWR_010060-t26_1-p1

9. Pyruvate dehydrogenase (lipoamide), chloroplast irreversible
   2-(alpha-Hydroxyethyl)thiamine diphosphate + Lipoamide -> S-Acetyldihydrolipoamide + Thiamine diphosphate  (cytosol)
   Genes: AEWR_091070-t26_1-p1

10. 3-methyl-2-oxobutanoate dehydrogenase, 4-Methyl-2-oxopentanoate transforming
   4-Methyl-2-oxopentanoate + H+ + Thiamine diphosphate -> 3-Methyl-1-hydroxybutyl-ThPP + CO2  (cytosol)
   Genes: AEWR_041110-t26_1-p1

11. 3-methyl-2-oxobutanoate dehydrogenase, 3-Methyl-1-hydroxybutyl-ThPP transforming
   3-Methyl-1-hydroxybutyl-ThPP + Lipoamide -> S-(3-Methylbutanoyl)-dihydrolipoamide + Thiamine diphosphate  (cytosol)
   Genes: AEWR_041110-t26_1-p1

12. 3-methyl-2-oxobutanoate dehydrogenase
   3-Methyl-2-oxobutanoate + H+ + Thiamine diphosphate -> 2-Methyl-1-hydroxypropyl-ThPP + CO2  (cytosol)
   Genes: AEWR_041110-t26_1-p1

13. 3-methyl-2-oxobutanoate dehydrogenase, 2-Methyl-1-hydroxypropyl-ThPP transforming
   2-Methyl-1-hydroxypropyl-ThPP + Lipoamide -> S-(2-Methylpropanoyl)-dihydrolipoamide + Thiamine diphosphate  (cytosol)
   Genes: AEWR_041110-t26_1-p1

14. 3-methyl-2-oxobutanoate dehydrogenase, 3-Methyl-2-oxopentanoate transforming
   (S)-3-Methyl-2-oxopentanoate + H+ + Thiamine diphosphate -> 2-Methyl-1-hydroxybutyl-ThPP + CO2  (cytosol)
   Genes: AEWR_041110-t26_1-p1

15. 3-methyl-2-oxobutanoate dehydrogenase, 2-Methyl-1-hydroxybutyl-ThPP transforming
   2-Methyl-1-hydroxybutyl-ThPP + Lipoamide -> S-(2-Methylbutanoyl)-dihydrolipoamide + Thiamine diphosphate  (cytosol)
   Genes: AEWR_041110-t26_1-p1

16. Pyruvate dehydrogenase (lipoamide), mitochondrial irreversible
   2-(alpha-Hydroxyethyl)thiamine diphosphate + Lipoamide -> S-Acetyldihydrolipoamide + Thiamine diphosphate  (cytosol)
   Genes: (AEWR_041110-t26_1-p1 and AEWR_091070-t26_1-p1) or AEWR_041110-t26_1-p1

17. Fatty acid oxidation
   6 CoA + 6 H2O + 6 NAD+ + NADPH + 6 O2 + Tetradecenoyl-CoA (n-C14:1CoA) -> 7 Acetyl-CoA + 6 Hydrogen peroxide + 5 H+ + 6 NADH + NADP+  (cytosol)
   Genes: AEWR_060880-t26_1-p1

18. Acetyl-CoA:retinol O-acyltransferase
   Acetyl-CoA + All-trans-Retinol -> CoA + All-trans-Retinyl acetate  (cytosol)
   Genes: AEWR_100200-t26_1-p1

19. Acetyl-CoA:glycine C-acetyltransferase
   Acetyl-CoA + Glycine -> L-2-Amino-3-oxobutanoate + CoA + H+  (cytosol)
   Genes: AEWR_020800-t26_1-p1

20. Fatty acid oxidation
   7 CoA + 7 H2O + Hexadecenoyl-CoA (n-C16:1CoA) + 7 NAD+ + 6 O2 -> 8 Acetyl-CoA + 6 Hydrogen peroxide + 7 H+ + 7 NADH  (cytosol)
   Genes: AEWR_060880-t26_1-p1

21. Palmitoyl-CoA:retinol O-acyltransferase (cis-retinol)
   Palmitoyl-CoA (n-C16:0CoA) + 11-cis-Retinol -> CoA + 11-cis-Retinyl palmitate  (cytosol)
   Genes: AEWR_100200-t26_1-p1

22. Fatty acid oxidation
   8 CoA + 8 H2O + 8 NAD+ + NADPH + 8 O2 + Octadecenoyl-CoA (n-C18:1CoA) -> 9 Acetyl-CoA + 8 Hydrogen peroxide + 7 H+ + 8 NADH + NADP+  (cytosol)
   Genes: AEWR_060880-t26_1-p1

23. Glycolipid 1 2 alpha D mannosyltransferase  Golgi apparatus
   GDP-D-mannose + alpha D mannosyl 2 beta D mannosyl diacetylchitobiosyldiphosphodolichol -> GDP + H+ + alpha D mannosyl 3 beta D mannosyl diacetylchitodiphosphodolichol  (cytosol)
   Genes: AEWR_041080-t26_1-p1

24. Glycolipid 1 2 alpha D mannosyltransferase  Golgi apparatus
   GDP-D-mannose + alpha D mannosyl 3 beta D mannosyl diacetylchitodiphosphodolichol -> GDP + H+ + alpha D Mannosyl 4 beta D mannosyl diacetylchitobiosyldiphosphodolichol  (cytosol)
   Genes: AEWR_041080-t26_1-p1

25. Fatty acid oxidation
   8 CoA + 8 H2O + 8 NAD+ + 7 O2 + Octadecenoyl-CoA (n-C18:1CoA) -> 9 Acetyl-CoA + 7 Hydrogen peroxide + 8 H+ + 8 NADH  (cytosol)
   Genes: AEWR_060880-t26_1-p1

26. Palmitoyl-CoA:retinol O-acyltransferase (trans-retinol)
   Palmitoyl-CoA (n-C16:0CoA) + All-trans-Retinol -> CoA + All-trans-Retinyl palmitate  (cytosol)
   Genes: AEWR_100200-t26_1-p1

27. Fatty acid oxidation
   8 CoA + 8 H2O + 8 NAD+ + 2 NADPH + 8 O2 + Octadecynoyl CoA n C182CoA -> 9 Acetyl-CoA + 8 Hydrogen peroxide + 6 H+ + 8 NADH + 2 NADP+  (cytosol)
   Genes: AEWR_060880-t26_1-p1

28. Fatty acid oxidation
   8 CoA + 8 H2O + 8 NAD+ + NADPH + 7 O2 + Octadecynoyl CoA n C182CoA -> 9 Acetyl-CoA + 7 Hydrogen peroxide + 7 H+ + 8 NADH + NADP+  (cytosol)
   Genes: AEWR_060880-t26_1-p1

29. Acetyl CoA C acyltransferase  decanoyl CoA   peroxisomal
   3-Oxododecanoyl-CoA + CoA -> Acetyl-CoA + Decanoyl-CoA (n-C10:0CoA)  (cytosol)
   Genes: AEWR_060880-t26_1-p1

30. Acetyl CoA C acetyltransferase  dodecanoyl   peroxisomal
   3-Oxotetradecanoyl-CoA + CoA -> Acetyl-CoA + Dodecanoyl-CoA (n-C12:0CoA)  (cytosol)
   Genes: AEWR_060880-t26_1-p1

31. Acetyl CoA acyltransferase  tetradecanoyl CoA   peroxisomal
   3-Oxohexadecanoyl-CoA + CoA -> Acetyl-CoA + Tetradecanoyl-CoA (n-C14:0CoA)  (cytosol)
   Genes: AEWR_060880-t26_1-p1

32. Transketolase 2
   D-Erythrose 4-phosphate + D-Xylulose 5-phosphate -> Beta-D-Fructose 6-phosphate + Glyceraldehyde 3-phosphate  (cytosol)
   Genes: AEWR_060060-t26_1-p1

33. Hexanoyl-CoA:acetyl-CoA C-acyltransferase
   3-Oxooctanoyl-CoA + CoA -> Acetyl-CoA + Hexanoyl-CoA (n-C6:0CoA)  (cytosol)
   Genes: AEWR_060880-t26_1-p1

34. Deoxyhypusine synthase  cytosolicmitochondrial
   H2O + Ubiquinone 6 + Spermidine -> 1 3 Diaminopropane + 4-Aminobutanal + Ubiquinol 6  (cytosol)
   Genes: AEWR_090920-t26_1-p1

35. Heme O monooxygenase  mitochondrial
   Heme O C49H56FeN4O5 + NADH + O2 -> H2O + Heme A C49H55FeN4O6 + NAD+  (cytosol)
   Genes: AEWR_070550-t26_1-p1

36. KATp
   3-Oxoacyl-CoA + CoA -> Acetyl-CoA + Acyl-CoA  (cytosol)
   Genes: AEWR_060880-t26_1-p1

37. Acetyl CoA C acetyltransferase  octanoyl CoA   peroxisomal
   3-Oxodecanoyl-CoA + CoA -> Acetyl-CoA + Octanoyl-CoA (n-C8:0CoA)  (cytosol)
   Genes: AEWR_060880-t26_1-p1

38. Fatty acid oxidation  octanoyl CoA   peroxisomal
   3 CoA + 3 H2O + 3 NAD+ + 3 O2 + Octanoyl-CoA (n-C8:0CoA) -> 4 Acetyl-CoA + 3 Hydrogen peroxide + 3 H+ + 3 NADH  (cytosol)
   Genes: AEWR_060880-t26_1-p1

39. Acetyl CoA acyltransferase  tetracosanoyl CoA   peroxisomal
   3 Oxohexacosyl CoA + CoA -> Acetyl-CoA + Tetracosanoyl CoA n C240CoA  (cytosol)
   Genes: AEWR_060880-t26_1-p1

40. Fatty acid oxidation  tetradecansoyl CoA   peroxisomal
   3 CoA + 3 H2O + 3 NAD+ + 3 O2 + Tetracosanoyl CoA n C240CoA -> 3 Acetyl-CoA + 3 Hydrogen peroxide + 3 H+ + 3 NADH + Stearoyl-CoA (n-C18:0CoA)  (cytosol)
   Genes: AEWR_060880-t26_1-p1

41. Long-chain-fatty-acid-[acyl-carrier-protein] ligase (18:1(9Z))
   Acyl carrier protein + ATP + Octadecenoate (18:1(9Z)) -> AMP + H+ + Cis-octadec-9-enoyl-[acyl-carrier protein] ((9Z)-n-C18:1) + Diphosphate  (cytosol)
   Genes: AEWR_100810-t26_1-p1

42. Long-chain-fatty-acid-[acyl-carrier-protein] ligase (14:0)
   Acyl carrier protein + ATP + Tetradecanoate (n-C14:0) -> AMP + H+ + Myristoyl-ACP (n-C14:0ACP) + Diphosphate  (cytosol)
   Genes: AEWR_100810-t26_1-p1

43. Long-chain-fatty-acid-[acyl-carrier-protein] ligase (16:0)
   Acyl carrier protein + ATP + Hexadecanoate (n-C16:0) -> AMP + H+ + Palmitoyl-ACP (n-C16:0ACP) + Diphosphate  (cytosol)
   Genes: AEWR_100810-t26_1-p1

44. Long-chain-fatty-acid-[acyl-carrier-protein] ligase (16:1(9Z))
   Acyl carrier protein + ATP + Hexadecenoate (n-C16:1) -> AMP + H+ + Cis-hexadec-9-enoyl-[acyl-carrier protein] (n-C16:1) + Diphosphate  (cytosol)
   Genes: AEWR_100810-t26_1-p1

45. ATP:dGDP phosphotransferase, mitochondria
   ATP + DGDP + H+ -> ADP + DGTP  (cytosol)
   Genes: AEWR_061520-t26_1-p1

46. Fatty acid oxidation
   7 CoA + 7 H2O + Hexadecenoyl-CoA (n-C16:1CoA) + 7 NAD+ + NADPH + 7 O2 -> 8 Acetyl-CoA + 7 Hydrogen peroxide + 6 H+ + 7 NADH + NADP+  (cytosol)
   Genes: AEWR_060880-t26_1-p1

47. Murein L,D-endopeptidase (murein3px3p) (periplasm)
   H2O + Two disacharide linked murein units, tripeptide crosslinked tripeptide (A2pm->A2pm) (middle of chain) -> Two linked disacharide tripeptide murein units (uncrosslinked, middle of chain)  (extracellular space)
   Genes: AEWR_060680-t26_1-p1

48. Fatty acid oxidation
   6 CoA + 6 H2O + 6 NAD+ + 5 O2 + Tetradecenoyl-CoA (n-C14:1CoA) -> 7 Acetyl-CoA + 5 Hydrogen peroxide + 6 H+ + 6 NADH  (cytosol)
   Genes: AEWR_060880-t26_1-p1

49. Fatty acid oxidation
   8 CoA + 8 H2O + 8 NAD+ + 6 O2 + Octadecynoyl CoA n C182CoA -> 9 Acetyl-CoA + 6 Hydrogen peroxide + 8 H+ + 8 NADH  (cytosol)
   Genes: AEWR_060880-t26_1-p1

50. OHPHM6n
   2-Octaprenyl-6-hydroxyphenol (5 repeating units) + S-Adenosyl-L-methionine -> 2-Octaprenyl-6-methoxyphenol (5 repeating units) + S-Adenosyl-L-homocysteine + H+  (cytosol)
   Genes: AEWR_040370-t26_1-p1

51. CDP diacylglycerol  serine O phosphatidyltransferae  yeast specific  mitochondrial
   0.01 CDPdiacylglycerol yeast specific + Glycerol 3-phosphate -> CMP + H+ + 0.01 Phosphatidylglycerophosphate yeast specific  (cytosol)
   Genes: AEWR_110840-t26_1-p1

52. Glycolate dehydrogenase
   Oxidized ferredoxin + Glycolate -> Reduced ferredoxin + Glyoxylate  (cytosol)
   Genes: AEWR_070550-t26_1-p1

53. Phosphoethanolamine lipid IVa transport via vector periplasm to extracellular
   Periplasmic lipid A binding protein + 1' Phosphoethanolamin lipidIVa -> 1' Phosphoethanolamin lipidIVa  (extracellular space)
   Genes: AEWR_080070-t26_1-p1 or AEWR_101460-t26_1-p1

54. Dolichyl phosphate mannose  protein mannosyltransferase  endoplasmic reticular
   Dolichyl phosphate D mannose -> Dolichol phosphate C15H27O4P + H+ + Mannan  (cytosol)
   Genes: (AEWR_021260-t26_1-p1 and AEWR_021260-t26_1-p1) or AEWR_021260-t26_1-p1

55. Phosphoglycerate kinase, chloroplast
   3-Phospho-D-glyceroyl phosphate + ADP -> 3-Phospho-D-glycerate + ATP  (cytosol)
   Genes: AEWR_050260-t26_1-p1

56. ATP:GDP phosphotransferase, mitochondria
   ATP + GDP + H+ -> ADP + GTP  (cytosol)
   Genes: AEWR_061520-t26_1-p1

57. Long-chain-fatty-acid-[acyl-carrier-protein] ligase (18:1(11Z))
   Acyl carrier protein + ATP + Octadecenoate (n-C18:1) -> AMP + H+ + Cis-octadec-11-enoyl-[acyl-carrier protein] (n-C18:1) + Diphosphate  (cytosol)
   Genes: AEWR_100810-t26_1-p1

58. Long-chain-fatty-acid-[acyl-carrier-protein] ligase (18:0)
   Acyl carrier protein + ATP + Octadecanoate (n-C18:0) -> AMP + H+ + Octadecanoyl-ACP (n-C18:0ACP) + Diphosphate  (cytosol)
   Genes: AEWR_100810-t26_1-p1

59. Fructose-bisphosphate aldolase, flagellar
   Beta-D-Fructose 1,6-bisphosphate -> Dihydroxyacetone phosphate + Glyceraldehyde 3-phosphate  (cytosol)
   Genes: AEWR_010060-t26_1-p1

60. Butanoyl-CoA:acetyl-CoA C-butanoyltransferase
   3-Oxohexanoyl-CoA + CoA -> Acetyl-CoA + Butanoyl-CoA  (cytosol)
   Genes: AEWR_060880-t26_1-p1

61. Fructose-bisphosphate aldolase, mitochondria
   Beta-D-Fructose 1,6-bisphosphate -> Dihydroxyacetone phosphate + Glyceraldehyde 3-phosphate  (cytosol)
   Genes: AEWR_010060-t26_1-p1

62. protein aggregate reaction for biomass
   0.1364 L-Alanyl-tRNA(Ala) + 0.1349 L-Arginyl-tRNA(Arg) + 0.6245 L-Asparaginyl-tRNA(Asn) + 0.2994 L-Aspartyl-tRNA(Asp) + 0.0674 L-Cysteinyl-tRNA(Cys) + 0.1 N Formylmethionyl tRNA + 0.1353 L-Glutaminyl-tRNA(Gln) + 0.3505 L-Glutamyl-tRNA(Glu) + 0.1827 Glycyl-tRNA(Gly) + 0.1063 L-Histidyl-tRNA(His) + 0.3566 L-Isoleucyl-tRNA(Ile) + 0.3405 L-Leucyl-tRNA(Leu) + 0.5124 L-Lysine-tRNA (Lys) + 0.1019 L-Methionyl-tRNA (Met) + 0.1823 L-Phenylalanyl-tRNA(Phe) + 0.1085 L-Prolyl-tRNA(Pro) + 0.3055 L-Seryl-tRNA(Ser) + 0.2045 L-Threonyl-tRNA(Thr) + 0.02095 L-Tryptophanyl-tRNA(Trp) + 0.1379 L-Tyrosyl-tRNA(Tyr) + 0.203 L-Valyl-tRNA(Val) -> protein  (cytosol)

63. dgl_prod3
   1 2 Diacyl sn glycerol ditetradecanoyl n C140 -> diacyl - phosphatidylglycerol (total)  (cytosol)

64. lipid aggregate reaction for biomass
   0.2 acyl - phosphatidylglycerol (total) + 4 diacyl - phosphatidylglycerol (total) + 35 Phosphatidylcholine (total) + 18 Phosphatidylethanolamine (total) + 1.5 Phosphatidylglycerol (total) + 4.25 Phosphatidylinositol (total) + 0.519 holesterol + 14 Sphingomyelin (generic) + 1.5 triacylglycerols (total) -> lipid  (cytosol)

65. dgl_prod6
   1 2 Diacyl sn glycerol dihexadec 9 enoyl n C161 -> diacyl - phosphatidylglycerol (total)  (cytosol)

66. dgl_prod8
   1 2 Diacyl sn glycerol dioctadec 11 enoyl n C181 -> diacyl - phosphatidylglycerol (total)  (cytosol)

67. dgl_prod7
   1 2 Diacyl sn glycerol dioctadecanoyl n C180 -> diacyl - phosphatidylglycerol (total)  (cytosol)

68. dgl_prod1
   diacylglycerols (total) -> diacyl - phosphatidylglycerol (total)  (cytosol)

69. dgl_prod4
   1 2 Diacyl sn glycerol ditetradec 7 enoyl n C141 -> diacyl - phosphatidylglycerol (total)  (cytosol)

70. dgl_prod5
   1 2 Diacyl sn glycerol dihexadecanoyl n C160 -> diacyl - phosphatidylglycerol (total)  (cytosol)

71. dgl_prod2
   1 2 Diacyl sn glycerol didodecanoyl n C120 -> diacyl - phosphatidylglycerol (total)  (cytosol)

72. Cysteine lyase (nadph)
   L-Cysteine + H+ + NADPH -> L-Alanine + Hydrogen sulfide + NADP+  (cytosol)

73. generic_biomass
   0.1364 L-Alanine + 0.1349 L-Arginine + 0.6245 L-Asparagine + 0.2994 L-Aspartate + 60.01 ATP + 0.0674 L-Cysteine + 0.1353 L-Glutamine + 0.3505 L-Glutamate + 0.1827 Glycine + 0.1063 L-Histidine + 0.3566 L-Isoleucine + 0.3405 L-Leucine + 0.5124 L-Lysine + 0.1019 L-Methionine + 0.1823 L-Phenylalanine + 0.1085 L-Proline + 0.3055 L-Serine + 0.2045 L-Threonine + 0.02095 L-Tryptophan + 0.1379 L-Tyrosine + 0.203 L-Valine -> 59.81 ADP + biomass + 59.81 H+ + 59.806 Phosphate  (cytosol)

74. Aromatic amino acid aminotransferase tyrosine
   (S)-3-Methyl-2-oxopentanoate + L-Tyrosine -> 3-(4-Hydroxyphenyl)pyruvate + L-Isoleucine  (cytosol)